AGORA2 Salmonella enterica subsp enterica serovar Enteritidis str 543463 42 20: ROS detoxification
Organism: Salmonella enterica subsp enterica serovar Enteritidis str 543463 42 20
3 reactions and 7 genes.

1. Superoxide Dismutase (SPODM), EC 1.15.1.1
   2 H+ + 2 superoxide → Hydrogen peroxide + O2  (cytosol)
   Genes: SEEE4220_RS26960 or SEEE4220_RS43985 or (SEEE4220_RS44025 or SEEE4220_RS40870)

2. hydrogen peroxide reductase (thioredoxin) (THIORDXi), EC 1.11.1.7
   Hydrogen peroxide + Reduced thioredoxin → 2 H2O + Oxidized thioredoxin  (cytosol)
   Genes: SEEE4220_RS27615

3. Hydrogen-Peroxide:Hydrogen-Peroxide Oxidoreductase Ec:1.11.1.6 (r0010)
   2 Hydrogen peroxide → 2 H2O + O2  (cytosol)
   Genes: SEEE4220_RS34650 or SEEE4220_RS36100